Lactobacillus plantarum strain A3 (Tjmoutinho/Lactobacillus), a genome-scale metabolic model of Lactiplantibacillus plantarum: subsystems with one or two reactions
The model file names no subsystems; reactions are grouped by the subsystem or pathway that their identifiers have in BiGG, VMH, KEGG or MetaCyc, so a group may be only a fragment of its pathway.

Biosynthesis of siderophore group nonribosomal peptides
1. Isochorismate pyruvate-hydrolase, EC 3.3.2.1
   H2O + Isochorismate → Pyruvate + 2,3-Dihydroxy-2,3-dihydrobenzoate  (cytosol)
   Genes: 1590_._339_._peg_._301

Limonene and pinene degradation
1. trans-2-Methyl-5-isopropylhexa-2,5-dienal dehydrogenase, EC 1.2.1.-
   H2O + NAD + trans-2-Methyl-5-isopropylhexa-2,5-dienal ⇌ NADH + 2 H+ + trans-2-Methyl-5-isopropylhexa-2,5-dienoic acid  (cytosol)
   Genes: 1590_._339_._peg_._2894
2. cis-2-Methyl-5-isopropylhexa-2,5-dienal dehydrogenase, EC 1.2.1.-
   H2O + NAD + cis-2-Methyl-5-isopropylhexa-2,5-dienal ⇌ NADH + 2 H+ + cis-2-Methyl-5-isopropylhexa-2,5-dienoic acid  (cytosol)
   Genes: 1590_._339_._peg_._2894

S-adenosyl-L-methionine cycle I
1. S-ribosylhomocysteine lyase, EC 4.4.1.21
   S-Ribosylhomocysteine → Homocysteine + 4-5-dihydroxy-2-3-pentanedione  (cytosol)
   Genes: 1590_._339_._peg_._1412 or 1590_._339_._peg_._2746

superpathway of purines degradation in plants
1. Guanosine aminohydrolase, EC 3.5.4.15
   H2O + H+ + Guanosine ⇌ NH3 + Xanthosine  (cytosol)
   Genes: 1590_._339_._peg_._2881

homospermidine biosynthesis
1. Spermidine:putrescine 4-aminobutyltransferase (propane-1,3-diamine-forming), EC 2.5.1.44, 2.5.1.45
   Putrescine + Spermidine ⇌ 1,3-Propanediamine + Homospermidine  (cytosol)
   Genes: 1590_._339_._peg_._2938

(aminomethyl)phosphonate degradation
1. diphosphate phosphohydrolase, EC 3.6.1.1
   H2O + PPi → 2 Phosphate + H+  (cytosol)
   Genes: 1590_._339_._peg_._456

Tropane, piperidine and pyridine alkaloid biosynthesis
1. Putrescine:putrescine 4-aminobutyltransferase (ammonia-forming), EC 2.5.1.44
   2 Putrescine ⇌ NH3 + Homospermidine  (cytosol)
   Genes: 1590_._339_._peg_._2938

Ascorbate and aldarate metabolism
1. galactarate hydro-lyase (5-dehydro-4-deoxy-D-glucarate-forming), EC 4.2.1.42
   D-Mucic acid → H2O + 5-Dehydro-4-deoxy-D-glucarate  (cytosol)
   Genes: 1590_._339_._peg_._926
2. rxn07493, EC 2.7.7.-, 2.7.7.69
   Phosphate + H+ + GDP-L-galactose ⇌ GDP + L-Galactose 1-phosphate  (cytosol)
   Genes: 1590_._339_._peg_._486

pyruvate fermentation to opines
1. N-(D-1-carboxyethyl)-beta-alanine:NAD+ oxidoreductase (beta-alanine-forming), EC 1.5.1.26
   H2O + NAD + beta-Alanopine ⇌ NADH + Pyruvate + H+ + beta-Alanine  (cytosol)
   Genes: 1590_._339_._peg_._482

L-proline biosynthesis II (from arginine)
1. L-Citrulline N5-carbamoyldihydrolase, EC 3.5.1.20
   H2O + 2 H+ + Citrulline ⇌ CO2 + NH3 + Ornithine  (cytosol)
   Genes: 1590_._339_._peg_._1157 or 1590_._339_._peg_._1553 or 1590_._339_._peg_._1744 or 1590_._339_._peg_._2895

poly(ribitol phosphate) wall teichoic acid biosynthesis I (B. subtilis)
1. UDP-N-acetyl-D-mannosamine:N-acetyl-beta-D-glucosaminyldiphosphoundecaprenol beta-1,4-N-acetylmannosaminyltransferase, EC 2.4.1.187
   UDP-N-acetyl-D-mannosamine + Undecaprenyl diphospho N-acetyl-glucosamine ⇌ UDP + N-Acetyl-beta-D-mannosaminyl-1,4-N-acetyl-D- glucosaminyldiphosphoundecaprenol  (cytosol)
   Genes: 1590_._339_._peg_._947

fructan biosynthesis
1. sucrose:sucrose 1'-beta-D-fructosyltransferase, EC 2.4.1.99
   2 Sucrose ⇌ D-Glucose + 1F-beta-D-Fructosylsucrose  (cytosol)
   Genes: 1590_._339_._peg_._1342 or 1590_._339_._peg_._948

glycerol degradation I
1. glycerol transport in/out via diffusion reversible
   Glycerol [cytosol] ⇌ Glycerol [extracellular]
   Genes: 1590_._339_._peg_._1110 or 1590_._339_._peg_._1481 or 1590_._339_._peg_._1779 or 1590_._339_._peg_._1832 or 1590_._339_._peg_._912

citrate lyase activation
1. ATP:3'-dephospho-CoA 5-triphosphoribosyltransferase, EC 2.4.2.52, 2.7.8.25
   ATP + Dephospho-CoA ⇌ Adenine + 2'-(5''-triphosphoribosyl)-3'-dephospho-CoA  (cytosol)
   Genes: 1590_._339_._peg_._2361

Clavulanic acid biosynthesis
1. rxn03762, EC 2.5.1.66
   L-Arginine + Glyceraldehyde3-phosphate ⇌ Phosphate + H+ + L-N2-(2-Carboxyethyl)arginine  (cytosol)
   Genes: 1590_._339_._peg_._2349 or 1590_._339_._peg_._781

Synthesis and degradation of ketone bodies
1. acetyl-CoA:acetoacetyl-CoA C-acetyltransferase (thioester-hydrolysing, carboxymethyl-forming), EC 2.3.3.10, 4.1.3.5
   H2O + Acetyl-CoA + Acetoacetyl-CoA → CoA + H+ + HMG-CoA  (cytosol)
   Genes: 1590_._339_._peg_._2529

Arachidonic acid metabolism
1. Glutathione: 15-HPETE oxidoreductase, EC 1.11.1.9
   2 GSH + 15(S)-HPETE ⇌ H2O + Oxidized glutathione + 15(S)-HETE  (cytosol)
   Genes: 1590_._339_._peg_._681
2. Glutathione: 5-HPETE oxidoreductase, EC 1.11.1.9
   2 GSH + 5(S)-HPETE ⇌ H2O + Oxidized glutathione + 5-HETE  (cytosol)
   Genes: 1590_._339_._peg_._681

Ether lipid metabolism
1. rxn07261, EC 2.7.8.1
   CMP + 2 H+ + Plasmenylethanolamine ⇌ CDPethanolamine + 1-Alkenyl-2-acylglycerol  (cytosol)
   Genes: 1590_._339_._peg_._2689
2. CDPethanolamine:1-alkyl-2-acylglycerol ethanolaminephosphotransferase, EC 2.7.8.1
   CDPethanolamine + 1-Alkyl-2-acylglycerol ⇌ CMP + 2 H+ + 1-Alkyl-2-acylglycerophosphoethanolamine  (cytosol)
   Genes: 1590_._339_._peg_._2689

Lipoic acid metabolism
1. ATP:lipoate adenylyltransferase, EC 2.7.7.63
   ATP + Lipoate ⇌ PPi + Lipoyl-AMP  (cytosol)
   Genes: 1590_._339_._peg_._2945 or 1590_._339_._peg_._3018

succinoglycan biosynthesis
1. UDP galactose:undecaprenyl-phosphate galactose phosphotransferase, EC 2.7.8.6
   UDP-galactose + Undecaprenylphosphate ⇌ UMP + alpha-D-Galactosyl-diphosphoundecaprenol  (cytosol)
   Genes: 1590_._339_._peg_._1276 or 1590_._339_._peg_._2613

Polycyclic aromatic hydrocarbon degradation
1. rxn03921, EC 1.2.1.-
   H2O + NAD + 1-Hydroxy-2-naphthaldehyde ⇌ NADH + 2 H+ + 1-Hydroxy-2-naphthoate  (cytosol)
   Genes: 1590_._339_._peg_._2894
2. 2-formylbenzoate:NAD+ oxidoreductase, EC 1.2.1.78
   H2O + NAD + o-Formylbenzoic acid ⇌ NADH + 2 H+ + Phthalate  (cytosol)
   Genes: 1590_._339_._peg_._2894

Chloroalkane and chloroalkene degradation
1. trans-3-Chloro-2-propene-1-ol:NAD+ oxidoreductase, EC 1.1.1.1
   NAD + trans-3-Chloro-2-propene-1-ol ⇌ NADH + H+ + 3-Chloroallyl aldehyde  (cytosol)
   Genes: 1590_._339_._peg_._1065 or 1590_._339_._peg_._1661 or 1590_._339_._peg_._2032 or 1590_._339_._peg_._304 or 1590_._339_._peg_._3283
2. cis-3-Chloro-2-propene-1-ol:NAD+ oxidoreductase, EC 1.1.1.1
   NAD + cis-3-Chloro-2-propene-1-ol ⇌ NADH + H+ + cis-3-Chloroallyl aldehyde  (cytosol)
   Genes: 1590_._339_._peg_._1065 or 1590_._339_._peg_._1661 or 1590_._339_._peg_._2032 or 1590_._339_._peg_._304 or 1590_._339_._peg_._3283

Flavone and flavonol biosynthesis
1. S-Adenosyl-L-methionine:5,7,4'-trihydroxyflavone 4'-O-methyltransferase, EC 2.1.1.75
   S-Adenosyl-L-methionine + Apigenin ⇌ S-Adenosyl-homocysteine + H+ + Acacetin  (cytosol)
   Genes: 1590_._339_._peg_._2134 or 1590_._339_._peg_._334

rubber biosynthesis
1. Farnesyl diphosphate:Isopentenyl diphosphate farnesyl cistransferase, EC 2.5.1.-
   Isopentenyldiphosphate + Farnesyldiphosphate → PPi + H+ + trans,trans,cis-Geranylgeranyl diphosphate  (cytosol)
   Genes: 1590_._339_._peg_._2515

Nitrogen metabolism
1. nitrite:NADP+ oxidoreductase, EC 1.7.1.2, 1.7.1.3
   H2O + NADP + Nitrite ⇌ NADPH + H+ + Nitrate  (cytosol)
   Genes: 1590_._339_._peg_._2223

sophoraflavanone G biosynthesis
1. dimethylallyl-diphosphate:leachianone-G 2''-dimethylallyltransferase, EC 2.5.1.71
   DMAPP + Leachianone G ⇌ PPi + H+ + Sophoraflavanone G  (cytosol)
   Genes: 1590_._339_._peg_._231

galactitol degradation
1. galactitol-1-phosphate:NAD+ oxidoreductase, EC 1.1.1.251
   NAD + Galactitol 1-phosphate ⇌ NADH + L-Tagatose 6-phosphate  (cytosol)
   Genes: 1590_._339_._peg_._1563

glycerol degradation V
1. Phosphoenolpyruvate:glycerone phosphotransferase, EC 2.7.1.121
   Phosphoenolpyruvate + Glycerone ⇌ Pyruvate + Glycerone-phosphate  (cytosol)
   Genes: 1590_._339_._peg_._1831 or 1590_._339_._peg_._1831 or 1590_._339_._peg_._1830 or (1590_._339_._peg_._1828 or 1590_._339_._peg_._1829)

Fatty Acid Degradation
1. primary_alcohol:NAD+ oxidoreductase, EC 1.1.1.1, 1.1.1.71
   NAD + 1-Alcohol ⇌ NADH + H+ + RCHO  (cytosol)
   Genes: 1590_._339_._peg_._1065 or 1590_._339_._peg_._1661 or 1590_._339_._peg_._2032 or 1590_._339_._peg_._304 or 1590_._339_._peg_._3283
2. Acetyl-CoA:acetyl-CoA C-acetyltransferase, EC 2.3.1.9
   2 Acetyl-CoA → CoA + Acetoacetyl-CoA  (cytosol)

heterolactic fermentation
1. rxn11040, EC 1.1.1.343, 1.1.1.44
   NAD + 6-Phospho-D-gluconate ⇌ NADH + CO2 + D-Ribulose5-phosphate  (cytosol)
   Genes: 1590_._339_._peg_._1294 or 1590_._339_._peg_._198

ATP biosynthesis
1. F(1)-ATPase, EC 3.6.3.14, 7.1.2.2
   ADP [cytosol] + Phosphate [cytosol] + 4 H+ [extracellular] ⇌ H2O [cytosol] + ATP [cytosol] + 3 H+ [cytosol]
   Genes: 1590_._339_._peg_._2350 and 1590_._339_._peg_._2351 and 1590_._339_._peg_._2352 and 1590_._339_._peg_._2353

D-Alanine metabolism
1. alanine racemase, EC 5.1.1.1
   L-Alanine ⇌ D-Alanine  (cytosol)
   Genes: 1590_._339_._peg_._792 or 1590_._339_._peg_._183
2. D-AlanineD-Alanine ligase (ADP-forming), EC 6.3.2.4
   ATP + 2 D-Alanine → ADP + Phosphate + H+ + Ala-Ala  (cytosol)

Citrate cycle (TCA cycle)
1. (S)-malate hydro-lyase (fumarate-forming), EC 4.2.1.2
   L-Malate ⇌ H2O + Fumarate  (cytosol)
   Genes: 1590_._339_._peg_._855

Lipopolysaccharide biosynthesis
1. CTP:3-deoxy-D-manno-octulosonate cytidylyltransferase, EC 2.7.7.38
   CTP + KDO → PPi + H+ + CMP-KDO  (cytosol)
   Genes: 1590_._339_._peg_._2514

superpathway of methylglyoxal degradation
1. D-lactate dehydrogenase, EC 1.1.-.-, 1.1.2.4, 1.1.5.-
   D-Lactate + Ubiquinone-8 → Pyruvate + Ubiquinol-8  (cytosol)
   Genes: 1590_._339_._peg_._2521 or 1590_._339_._peg_._2833

aerobic respiration I (cytochrome c)
1. dihydronicotinamide adenine dinucleotide-coenzyme Q reductase, EC 1.6.5.2, 1.6.5.3, 1.6.5.9
   NADH + H+ + Ubiquinone-8 → NAD + Ubiquinol-8  (cytosol)
   Genes: 1590_._339_._peg_._1048

dibenzothiophene desulfurization
1. 2'-hydroxybiphenyl-2-sulfinate sulfohydrolase, EC 3.13.1.3
   H2O + 2'-Hydroxybiphenyl-2-sulfinate ⇌ Sulfite + 2-Biphenylol  (cytosol)
   Genes: 1590_._339_._peg_._1628 or 1590_._339_._peg_._1835 or 1590_._339_._peg_._1849 or 1590_._339_._peg_._1852

lactose degradation II
1. 3-Ketolactose galactohydrolase, EC 3.2.1.23
   H2O + 3-Ketolactose ⇌ beta-D-Glucose + 3-Keto-beta-D-galactose  (cytosol)
   Genes: 1590_._339_._peg_._1506

Carotenoid biosynthesis
1. violaxanthin-neoxanthin isomerase (epoxide-opening), EC 5.3.99.9
   Violaxanthin ⇌ Neoxanthin  (cytosol)
   Genes: 1590_._339_._peg_._2130 or 1590_._339_._peg_._972
2. violaxanthin-neoxanthin isomerase (epoxide-opening), EC 5.3.99.9
   9'-cis-Neoxanthin ⇌ 9-cis-Violaxanthin  (cytosol)
   Genes: 1590_._339_._peg_._2130 or 1590_._339_._peg_._972

Cyanoamino acid metabolism
1. (Z)-phenylacetaldehyde-oxime hydro-lyase, EC 4.99.1.7
   (Z)-Phenylacetaldehyde oxime ⇌ H2O + Benzyl cyanide  (cytosol)
   Genes: 1590_._339_._peg_._792

ophiobolin F biosynthesis
1. geranylgeranyl-diphosphate:isopentenyl-diphosphate transtransferase, EC 2.5.1.81
   Isopentenyldiphosphate + Geranylgeranyl diphosphate → PPi + H+ + pendp  (cytosol)
   Genes: (1590_._339_._peg_._3165 or 1590_._339_._peg_._874) or 1590_._339_._peg_._3166

Metabolism of xenobiotics by cytochrome P450
1. Trichloroethanol:NAD+ oxidoreductase, EC 1.1.1.1
   NADH + H+ + Chloral hydrate ⇌ H2O + NAD + Trichloroethanol  (cytosol)
   Genes: 1590_._339_._peg_._1065 or 1590_._339_._peg_._1661 or 1590_._339_._peg_._2032 or 1590_._339_._peg_._304 or 1590_._339_._peg_._3283

Glycosphingolipid biosynthesis - ganglio series
1. CMP-N-acetylneuraminate:alpha-N-acetylneuraminyl-2,3-beta-D-galactoside alpha-2,8-N-acetylneuraminyltransferase, EC 2.4.99.8
   CMP-N-acetylneuraminate + GM3 ⇌ CMP + H+ + GD3  (cytosol)
   Genes: 1590_._339_._peg_._252
2. D-Galactosyl-N-acetyl-D-galactosaminyl-(N-acetylneuraminyl)-D- galactosyl-D-glucosylceramide galactohydrolase, EC 3.2.1.23
   H2O + GM1 ⇌ Galactose + GM2  (cytosol)
   Genes: 1590_._339_._peg_._1506

Benzoate degradation
1. 4-Carboxymuconolactone carboxy-lyase, EC 4.1.1.44
   H+ + 4-Carboxymuconolactone → CO2 + 3-oxoadipate-enol-lactone  (cytosol)
   Genes: 1590_._339_._peg_._2104 or 1590_._339_._peg_._3264
2. 4-hydroxybenzoate,NADPH:oxygen oxidoreductase (1-hydroxylating, decarboxylating), EC 1.14.13.64
   H2O + NADP + CO2 + Quinol → NADPH + O2 + 2 H+ + 4-Hydroxybenzoate  (cytosol)

L-methionine salvage from L-homocysteine
1. S-methylmethionine homocysteine transmethylase, EC 2.1.1.10
   Homocysteine + S-Methyl-L-methionine ⇌ 2 L-Methionine + H+  (cytosol)
   Genes: 1590_._339_._peg_._1883

Zeatin biosynthesis
1. 2-Isopentenyl-diphosphate:ATP delta2-isopentenyltransferase, EC 2.5.1.-, 2.5.1.112
   ATP + DMAPP ⇌ PPi + H+ + Isopentenyl-ATP  (cytosol)
   Genes: 1590_._339_._peg_._1454
2. 2-Isopentenyl-diphosphate:ADP delta2-isopentenyltransferase, EC 2.5.1.-, 2.5.1.112
   ADP + DMAPP ⇌ PPi + H+ + Isopentenyl-ADP  (cytosol)
   Genes: 1590_._339_._peg_._1454

L-lysine biosynthesis V
1. rxn04658, EC 1.2.1.-
   NADPH + H+ + N2-Acetyl-L-aminoadipyl-delta-phosphate → NADP + Phosphate + N2-Acetyl-L-aminoadipate semialdehyde  (cytosol)
   Genes: 1590_._339_._peg_._2894

Sesquiterpenoid and triterpenoid biosynthesis
1. (2E,6E)-farnesyl-diphosphate lyase [(3E,6E)-alpha-farnesene-forming], EC 4.2.3.46
   Farnesyldiphosphate ⇌ PPi + H+ + alpha-Farnesene  (cytosol)
   Genes: 1590_._339_._peg_._2501

Drug metabolism - other enzymes
1. 5-fluorouridine monophosphate:diphosphate phospho-alpha-D-ribosyl-transferase, EC 2.4.2.10
   PRPP + 5-FU ⇌ PPi + 5-Fluorouridine monophosphate  (cytosol)
   Genes: 1590_._339_._peg_._3009
2. 5'-deoxy-5-fluorocytidine aminohydrolase, EC 3.5.4.5
   H2O + H+ + 5'-Deoxy-5-fluorocytidine ⇌ NH3 + Doxifluridine  (cytosol)
   Genes: 1590_._339_._peg_._249

Styrene degradation
1. AMID5, EC 3.5.1.4
   H2O + Acrylamide → NH3 + Acrylate  (cytosol)
   Genes: 1590_._339_._peg_._731

C5-Branched dibasic acid metabolism
1. methyloxaloacetate carboxy-lyase (2-oxobutanoate-forming), EC 4.1.1.3
   CO2 + 2-Oxobutyrate ⇌ H+ + Methyloxaloacetate  (cytosol)
   Genes: 1590_._339_._peg_._368

Tyrosine metabolism
1. 4-Hydroxyphenylpyruvate:oxygen oxidoreductase (decarboxylating), EC 1.2.3.13
   O2 + 2 p-hydroxyphenylpyruvate ⇌ 2 CO2 + 2 4-Hydroxyphenylacetate  (cytosol)
   Genes: 1590_._339_._peg_._1591 or 1590_._339_._peg_._1593 or 1590_._339_._peg_._2812 or 1590_._339_._peg_._2814 or 1590_._339_._peg_._2934
2. 3,4-Dihydroxyphenylethyleneglycol:NAD+ oxidoreductase, EC 1.1.1.1
   NAD + 3,4-Dihydroxyphenylethyleneglycol ⇌ NADH + H+ + 3,4-Dihydroxymandelaldehyde  (cytosol)
   Genes: 1590_._339_._peg_._1065 or 1590_._339_._peg_._1661 or 1590_._339_._peg_._2032 or 1590_._339_._peg_._304 or 1590_._339_._peg_._3283

sedoheptulose bisphosphate bypass
1. ATP:Sedoheptulose 7-phosphate 1-phosphotransferase, EC 2.7.1.11
   ATP + Sedoheptulose7-phosphate ⇌ ADP + H+ + Sedoheptulose 1,7-bisphosphate  (cytosol)
   Genes: 1590_._339_._peg_._507 or (1590_._339_._peg_._21 or 1590_._339_._peg_._3123)

pentose phosphate pathway (oxidative branch) I
1. D-glucose-6-phosphate:NADP+ 1-oxidoreductase, EC 1.1.1.363, 1.1.1.49
   NADP + D-glucose-6-phosphate ⇌ NADPH + H+ + 6-phospho-D-glucono-1-5-lactone  (cytosol)
   Genes: 1590_._339_._peg_._2975

superpathway of pentose and pentitol degradation
1. D-Arabinonate hydro-lyase, EC 4.2.1.5
   D-Arabinonate ⇌ H2O + 2-Dehydro-3-deoxy-D-xylonate  (cytosol)
   Genes: 1590_._339_._peg_._1807

L-leucine degradation I
1. 4-methyl-2-oxopentanoate:NAD+ oxidoreductase (CoA-mehtylpropanoylating), EC 1.2.1.25
   NAD + CoA + 4MOP → NADH + CO2 + Isovaleryl-CoA  (cytosol)

enterobacterial common antigen biosynthesis
1. UDP-N-acetyl-D-glucosamine:undecaprenyl-phosphate N-acetyl-D-glucosamine phosphotransferase, EC 2.7.8.33
   UDP-N-acetylglucosamine + Undecaprenylphosphate → UMP + Undecaprenyl diphospho N-acetyl-glucosamine  (cytosol)

L-isoleucine degradation I
1. (S)-3-methyl-2-oxopentanoate:NAD+ 2-oxidoreductase (CoA-methylbutanoylating), EC 1.2.1.-, 1.2.1.25
   NAD + CoA + 3MOP → NADH + CO2 + 2-Methylbutyryl-CoA  (cytosol)

superpathway of ergosterol biosynthesis I
1. Squalene synthase, EC 2.5.1.21
   NADP + 2 PPi + H+ + Supraene → NADPH + 2 Farnesyldiphosphate  (cytosol)